B_stercoris (behzadk/ParaGEM): Methionine Metabolism
Organism: an organism or community that the file does not name
16 reactions and 10 genes.
The model file names no subsystems; reactions are grouped by the subsystem or pathway that their identifiers have in BiGG, VMH, KEGG or MetaCyc, so a group may be only a fragment of its pathway.

1. Homoserine O trans acetylase, EC 2.3.1.31
   Acetyl-CoA + L-Homoserine <-> CoA + O Acetyl L homoserine  (cytosol)
   Genes: EPH20894_1 or EPH22032_1

2. O acetylhomoserine  thiol  lyase, EC 2.5.1.49
   Hydrogen sulfide + O Acetyl L homoserine -> Acetate + H+ + L-Homocysteine  (cytosol)
   Genes: EPH20391_1 or EPH20894_1

3. Methionine synthase, EC 2.1.1.13
   5-Methyltetrahydrofolate + L-Homocysteine -> H+ + L-Methionine + 5,6,7,8-Tetrahydrofolate  (cytosol)
   Genes: EPH21121_1

4. Methionine adenosyltransferase, EC 2.5.1.6
   ATP + H2O + L-Methionine -> S-Adenosyl-L-methionine + Phosphate + Diphosphate  (cytosol)
   Genes: EPH21705_1

5. Cytosine 5 methyltransferase, EC 2.1.1.37
   S-Adenosyl-L-methionine + Cytosine <-> S-Adenosyl-L-homocysteine + H+ + 5-Methylcytosine  (cytosol)
   Genes: EPH20038_1

6. S-adenosylhomocysteine nucleosidase, EC 3.2.2.9
   S-Adenosyl-L-homocysteine + H2O -> Adenine + S-Ribosyl-L-homocysteine  (cytosol)
   Genes: EPH21808_1

7. S-ribosylhomocysteine cleavage enzyme, EC 4.4.1.21
   S-Ribosyl-L-homocysteine -> 4,5-dihydroxy-2,3-pentanedione + L-Homocysteine  (cytosol)
   Genes: EPH21807_1

8. 4,5-dihydroxy-2,3-pentanedione cyclization (spontaneous)
   4,5-dihydroxy-2,3-pentanedione -> H2O + 4-hydroxy-5-methyl-3(2H)-furanone  (cytosol)
   Genes: none (spontaneous)

9. METS, EC 2.1.1.13
   5-Methyltetrahydrofolate + L-Homocysteine -> L-Methionine + 5,6,7,8-Tetrahydrofolate  (cytosol)
   Genes: EPH21121_1

10. Methionine oxidation (spontaneous)
   Hydrogen peroxide + L-Methionine -> H2O + L-Methionine Sulfoxide  (cytosol)
   Genes: none (spontaneous)

11. L-methionine-S-oxide reductase, EC 1.8.4.14
   L-Methionine Sulfoxide + Reduced thioredoxin -> H2O + L-Methionine + Oxidized thioredoxin  (cytosol)
   Genes: EPH20383_1

12. Homoserine O-succinyltransferase, EC 2.3.1.46
   L-Homoserine + Succinyl-CoA -> CoA + O-Succinyl-L-homoserine  (cytosol)
   Genes: EPH22032_1

13. O-succinylhomoserine lyase (L-cysteine), EC 2.5.1.48
   L-Cysteine + O-Succinyl-L-homoserine -> L-Cystathionine + H+ + Succinate  (cytosol)
   Genes: EPH20894_1

14. Cystathionine b-lyase, EC 4.4.1.8
   L-Cystathionine + H2O -> L-Homocysteine + Ammonium + Pyruvate  (cytosol)
   Genes: EPH20689_1

15. O-succinylhomoserine lyase (H2S), EC 2.5.1.48
   Hydrogen sulfide + O-Succinyl-L-homoserine -> H+ + L-Homocysteine + Succinate  (cytosol)
   Genes: EPH20894_1

16. L-methionine-R-sulfoxide reductase, EC 1.8.4.14
   L-methionine-R-sulfoxide + Reduced thioredoxin -> H2O + L-Methionine + Oxidized thioredoxin  (cytosol)
   Genes: EPH20383_1

Genes: EPH21808_1, EPH20391_1, EPH20894_1, EPH20689_1, EPH20038_1, EPH22032_1, EPH21705_1, EPH21121_1, EPH20383_1, EPH21807_1